One subsystem of SRR9274983.asm1 (Gibbons-Lab/2021_microbiome_course_data), a genome-scale metabolic model of an organism or community that the file does not name: 10 reactions and 15 genes.
The model file names no subsystems; reactions are grouped by the subsystem or pathway that their identifiers have in BiGG, VMH, KEGG or MetaCyc, so a group may be only a fragment of its pathway.

- (S)-2-Hydroxyglutarate + NAD+ <=> 2-Oxoglutarate + H+ + NADH in the cytosol. (S)-alpha-hydroxyglutarate dehydrogenase (EC 1.1.1.272, 1.1.1.399), encoded by k141_4_19.
- ATP + (R)-Glycerate => D-Glycerate 2-phosphate + ADP + H+ in the cytosol. Glycerate kinase (EC 2.7.1.165, 2.7.1.31), encoded by k141_55_18.
- L-Aspartate 4-semialdehyde + H+ + NADH => L-Homoserine + NAD+ in the cytosol. Homoserine dehydrogenase  NADH   irreversible (EC 1.1.1.3), encoded by k141_116_17.
- 3-Phospho-D-glycerate + NAD+ => 3-Phosphohydroxypyruvate + H+ + NADH in the cytosol. Phosphoglycerate dehydrogenase (EC 1.1.1.95), encoded by k141_105_8 or k141_149_39 or k141_4_19 or (k141_149_39 and k141_4_19).
- 3-Phosphohydroxypyruvate + L-Glutamate => 2-Oxoglutarate + O-Phospho-L-serine in the cytosol. Phosphoserine transaminase (EC 2.6.1.52), encoded by k141_173_11.
- H2O + O-Phospho-L-serine => Phosphate + L-Serine in the cytosol. Phosphoserine phosphatase (L-serine) (EC 3.1.3.3), encoded by k141_120_22 or k141_134_41 or (k141_134_41 and k141_64_40).
- L-Serine + 5,6,7,8-Tetrahydrofolate <=> Glycine + H2O + 5,10-Methylenetetrahydrofolate in the cytosol. Glycine hydroxymethyltransferase, reversible (EC 2.1.2.1), encoded by k141_172_8.
- L-Serine => Ammonium + Pyruvate in the cytosol. L-serine deaminase (EC 4.3.1.15, 4.3.1.17, 4.3.1.19), encoded by k141_172_23 or k141_27_2.
- D-Serine => Ammonium + Pyruvate in the cytosol. D-serine deaminase (EC 4.3.1.18), encoded by k141_172_23.
- NAD+ + L-Threonine => L-2-Amino-3-oxobutanoate + H+ + NADH in the cytosol. L-threonine dehydrogenase (EC 1.1.1.103), encoded by k141_149_28 or k141_149_32 or k141_173_25.

Genes: k141_4_19, k141_172_8, k141_55_18, k141_116_17, k141_105_8, k141_149_39, k141_173_11, k141_120_22, k141_134_41, k141_64_40, k141_172_23, k141_27_2, k141_149_28, k141_149_32, k141_173_25

Subsystem: Glycine and Serine Metabolism